AGORA 1.03 Paracoccus yeei ATCC BAA-599: genome-scale metabolic model of Paracoccus yeei ATCC BAA-599
AGORA reconstructs the metabolism of human gut microbes semi-automatically (Magnusdottir et al. 2017, PMID 27893703).

The model has 1533 reactions, 1296 metabolites and 1140 genes. Metabolites by compartment: cytosol 1132, extracellular space 164.

Subsystems (reactions, genes):
- Transport, extracellular: 188, 201
- Exchange/demand reaction: 173, 105
- Glycerophospholipid metabolism: 158, 37
- Fatty acid synthesis: 142, 40
- Nucleotide interconversion: 67, 39
- Valine, leucine, and isoleucine metabolism: 38, 39
- Vitamin B12 metabolism: 32, 23
- Glycolysis/gluconeogenesis: 30, 52
- Lipopolysaccharide biosynthesis: 30, 10
- Arginine and proline metabolism: 29, 39
- Pentose phosphate pathway: 27, 29
- Folate metabolism: 26, 38
- Methionine and cysteine metabolism: 24, 28
- Cell wall biosynthesis: 24, 22
- Glycine, serine, alanine, and threonine metabolism: 23, 54
- NAD metabolism: 21, 16
- Reactions with no subsystem: 21, 45
- Glyoxylate and dicarboxylate metabolism: 20, 32
- Histidine metabolism: 19, 39
- Pyrimidine catabolism: 19, 15
- Pyruvate metabolism: 18, 42
- Peptide metabolism: 18, 5
- Terpenoid backbone biosynthesis: 18, 9
- Pentose and glucuronate interconversions: 17, 18
- Citric acid cycle: 17, 17
- Purine catabolism: 16, 17
- Ubiquinone and other terpenoid-quinone biosynthesis: 15, 10
- Vitamin B2 metabolism: 14, 15
- Lysine metabolism: 12, 11
- Propanoate metabolism: 12, 27
- Butanoate metabolism: 12, 15
- Vitamin B6 metabolism: 12, 8
- Phenylalanine metabolism: 12, 18
- CoA synthesis: 11, 10
- Glutamate metabolism: 11, 26
- Purine synthesis: 11, 13
- Pyrimidine synthesis: 11, 17
- Inositol phosphate metabolism: 10, 13
- Tyrosine metabolism: 10, 24
- Fructose and mannose metabolism: 10, 14
- Tryptophan metabolism: 9, 13
- Fatty acid oxidation: 9, 9
- Aminosugar metabolism: 9, 15
- Alanine and aspartate metabolism: 9, 16
- Thiamine metabolism: 8, 12
- Glutathione metabolism: 7, 10
- Heme synthesis: 7, 6
- Starch and sucrose metabolism: 7, 7
- Benzoate degradation: 6, 9
- Urea cycle: 6, 9
- Nitrogen metabolism: 6, 12
- Unassigned: 6, 21
- beta-Alanine metabolism: 5, 14
- Cholesterol metabolism: 5, 5
- Nucleotide salvage pathway: 4, 3
- Galactose metabolism: 4, 9
- Naphthalene degradation: 4, 3
- Sulfur metabolism: 4, 7
- Ascorbate and aldarate metabolism: 3, 4
- Biotin metabolism: 3, 5
- Oxidative phosphorylation: 3, 13
- Miscellaneous: 3, 8
- ROS detoxification: 3, 9
- Polycyclic aromatic hydrocarbon degradation: 2, 2
- Aminobenzoate degradation: 2, 21
- Vitamin A metabolism: 2, 7
- Methane metabolism: 2, 1
- Nucleotide sugar metabolism: 2, 3
- Tetrahydrobiopterin metabolism: 2, 3
- Squalene and cholesterol synthesis: 2, 4
- Bile acid synthesis: 2, 7
- Selenoamino acid metabolism: 2, 2
- Others: 2, 5
- tRNA Charging: 1, 1
- Biosynthesis of siderophore group nonribosomal peptides: 1, 1
- Taurine and hypotaurine metabolism: 1, 2
- Carbon fixation in photosynthetic organisms: 1, 2
- Steroid metabolism: 1, 1

Biomass reaction biomass488: 0.0030965 10-Formyltetrahydrofolate + 0.0030965 2-Demethylmenaquinone 8 + 0.0030965 5-Methyltetrahydrofolate + 0.0030965 acyl carrier protein + 0.025011 Peptidoglycan polymer (n subunits) + 0.0030965 Adenosylcobalamin + 0.42793 L-alanine + 0.0030965 S-Adenosyl-L-methionine + 0.2467 L-argininium(1+) + 0.20083 L-asparagine + 0.20083 L-aspartate(1-) + 40.1102 ATP + 0.0030965 calcium(2+) + 0.0030965 Chloride + 0.010648 cardiolipin (tetraoctadecanoyl, n-C18:0) + 0.010648 cardiolipin (14-methyl-hexadecanoyl, anteiso-C17) + 0.010648 cardiolipin (15-methyl-hexadecanoyl, iso-C17) + 0.0030965 Coenzyme A + 0.0030965 Co2+ + 0.025011 core oligosaccharide lipid A + 0.084104 CTP + 0.0030965 Cu2+ + 0.076146 L-cysteine + 0.010419 dATP + 0.021617 dCTP + 0.021617 dGTP + DNA replication + 0.010419 dTTP + 0.0030965 Flavin adenine dinucleotide oxidized + 0.0030965 Fe2+ + 0.0030965 Fe3+ + 0.21909 L-glutamine + 0.21909 L-glutamate(1-) + 0.50987 Glycine + 0.0030965 Reduced glutathione + 0.13541 GTP + 35.5403 Water + 0.079264 L-histidine + 0.2418 L-isoleucine + 0.0030965 potassium + 0.37539 L-leucine + 0.28544 L-lysinium(1+) + 0.1278 L-methionine + 0.0030965 magnesium + 0.0030965 Mn2+ + 0.0030965 Menaquinone 8 + 0.0030965 Nicotinamide adenine dinucleotide + 0.0030965 Nicotinamide adenine dinucleotide phosphate + 0.010648 phosphatidylethanolamine (dioctadecanoyl, n-C18:0) + 0.010648 Phosphatidylethanolamine (14-methyl-hexadecanoyl, anteiso-C17) + 0.010648 Phosphatidylethanolamine (15-methyl-hexadecanoyl, iso-C17) + 0.010648 Phosphatidylglycerol (dioctadecanoyl, n-C18:0) + 0.010648 Phosphatidylglycerol (14-methyl-hexadecanoyl, anteiso-C17) + 0.010648 Phosphatidylglycerol (15-methyl-hexadecanoyl, iso-C17) + 0.15452 L-phenylalanine + 0.0030965 Protoheme + 0.18435 L-proline + Protein biosynthesis + 0.0030965 Putrescine + 0.0030965 Pyridoxal 5-phosphate + 0.0030965 Ubiquinone-8 + 0.0030965 Riboflavin + RNA transcription + 0.17946 L-serine + 0.0030965 Siroheme + 0.0030965 sulfate + 0.0030965 Spermidine + 0.0030965 5,6,7,8-Tetrahydrofolate + 0.0030965 Thiamine diphosphate + 0.21107 L-threonine + 0.047202 L-tryptophan + 0.12068 L-tyrosine + 0.025011 Undecaprenyl diphosphate + 0.090832 UTP + 0.35223 L-valine + 0.0030965 Zinc => 0.025011 Peptidoglycan polymer (n-1 subunits) + 40 ADP + 0.0030965 apoprotein + Produced biomass + 0.0030965 Cobinamide + 0.0030965 5,6-Dimethylbenzimidazole + 40 proton + 39.9969 hydrogenphosphate + 0.48459 Diphosphate